One subsystem of bin_19 (msysbio/microbetag), a genome-scale metabolic model of an organism or community that the file does not name: 3 reactions and 2 genes.
The model file names no subsystems; reactions are grouped by the subsystem or pathway that their identifiers have in BiGG, VMH, KEGG or MetaCyc, so a group may be only a fragment of its pathway.

1. Acetolactate synthase (step 2)
   2-(alpha-Hydroxyethyl)thiamine diphosphate + Pyruvate -> (S)-2-Acetolactate + Thiamine diphosphate  (cytosol)
   Genes: c_000000000005_373288_376017__

2. Ketol-acid reductoisomerase
   (S)-2-Aceto-2-hydroxybutanoate -> (R)-3-Hydroxy-3-methyl-2-oxopentanoate  (cytosol)
   Genes: c_000000000003_70696_71691__

3. Ketol-acid reductoisomerase, (R)-2,3-Dihydroxy-3-methylpentanoate forming
   (R)-3-Hydroxy-3-methyl-2-oxopentanoate + H+ + NADPH -> (R)-2,3-Dihydroxy-3-methylpentanoate + NADP+  (cytosol)
   Genes: c_000000000003_70696_71691__

Genes: c_000000000005_373288_376017__, c_000000000003_70696_71691__

Subsystem: Amino acid metabolism: Valine, Leucine and Isoleucine biosynthesis